MGYG000316747.gff (ParkinsonLab/ChickenGIT_modeling): pyruvate fermentation to (S)-acetoin
Organism: an organism or community that the file does not name
7 reactions and 1 gene.

reaction | equation | compartment | EC | gene rule | PMID
pyruvate:pyruvate acetaldehydetransferase (decarboxylating) | 2 Pyruvate + H+ => CO2 + ALCTT | cytosol | 2.2.1.6, 4.1.3.18 | MGYG000316747_3_83055_81445 | -
2-Acetolactate pyruvate-lyase (carboxylating) | ALCTT + TPP <=> Pyruvate + 2-Hydroxyethyl-ThPP | cytosol | 2.2.1.6, 4.1.3.18 | MGYG000316747_3_83055_81445 | -
pyruvate:thiamin diphosphate acetaldehydetransferase (decarboxylating) | Pyruvate + H+ + TPP => CO2 + 2-Hydroxyethyl-ThPP | cytosol | 2.2.1.6, 4.1.3.18 | MGYG000316747_3_83055_81445 | -
(S)-2-Aceto-2-hydroxybutanoate pyruvate-lyase (carboxylating) | 2-Hydroxyethyl-ThPP + 2-Oxobutyrate <=> TPP + 2-Aceto-2-hydroxybutanoate | cytosol | 2.2.1.6, 4.1.3.18 | MGYG000316747_3_83055_81445 | -
(S)-2-Acetolactate pyruvate-lyase (carboxylating) | TPP + (2S)-2-hydroxy-2-methyl-3-oxobutanoate <=> Pyruvate + 2-Hydroxyethyl-ThPP | cytosol | 2.2.1.6, 4.1.3.18 | MGYG000316747_3_83055_81445 | -
pyruvate:2-oxobutanoate acetaldehydetransferase (decarboxylating) | Pyruvate + H+ + 2-Oxobutyrate => CO2 + 2-Aceto-2-hydroxybutanoate | cytosol | 2.2.1.6, 4.1.3.18 | MGYG000316747_3_83055_81445 | -
pyruvate:pyruvate acetaldehydetransferase (decarboxylating) | 2 Pyruvate + H+ => CO2 + (2S)-2-hydroxy-2-methyl-3-oxobutanoate | cytosol | 2.2.1.6, 4.1.3.18 | MGYG000316747_3_83055_81445 | -